One subsystem of AGORA2 Escherichia coli KTE103, a genome-scale metabolic model of Escherichia coli KTE103, version 2.01: 24 reactions and 36 genes.

1. aconitase (half-reaction A, Citrate hydro-lyase), EC 4.2.1.3
   Citrate ⇌ cis-Aconitate + Water  (cytosol)
   Genes: A1WQ_RS20340 or (A1WQ_RS14420 and A1WQ_RS14420)
   MetaNetX MNXR443

2. aconitase (half-reaction B, Isocitrate hydro-lyase), EC 4.2.1.3
   cis-Aconitate + Water ⇌ Isocitrate  (cytosol)
   Genes: A1WQ_RS20340 or (A1WQ_RS14420 and A1WQ_RS14420)
   MetaNetX MNXR30609

3. isocitrate dehydrogenase NAD irreversible
   Isocitrate + Nicotinamide adenine dinucleotide → 2-Oxoglutarate + Carbon dioxide + Nicotinamide adenine dinucleotide - reduced  (cytosol)

4. 2-oxoglutarate dehydrogenase, EC 1.2.4.2
   2-Oxoglutarate + proton + Thiamine diphosphate → 3-Carboxy-1-hydroxypropyl-ThPP + Carbon dioxide  (cytosol)
   Genes: 1182702.3.1466_11.peg or 1182702.3.1467_12.peg or 1182702.3.825_13.peg
   MetaNetX MNXR70375

5. 3-Carboxy-1-hydroxypropyl-ThPP:lipoamide, EC 1.2.4.2
   3-Carboxy-1-hydroxypropyl-ThPP + lipoamide ⇌ S-Succinyldihydrolipoamide + Thiamine diphosphate  (cytosol)
   Genes: 1182702.3.1466_11.peg or 1182702.3.1467_12.peg or 1182702.3.825_13.peg
   MetaNetX MNXR79613

6. Isocitrate Dehydrogenase (NADP), EC 1.1.1.42
   Isocitrate + Nicotinamide adenine dinucleotide phosphate → 2-Oxoglutarate + Carbon dioxide + Nicotinamide adenine dinucleotide phosphate - reduced  (cytosol)
   Genes: 1182702.3.1976_7.peg

7. Isocitrate lyase, EC 4.1.3.1
   Isocitrate → glyoxylate + Succinate  (cytosol)
   Genes: 1182702.3.244_41.peg
   MetaNetX MNXR31733

8. succinate dehydrogenase
   Flavin adenine dinucleotide oxidized + Succinate → Flavin adenine dinucleotide reduced + Fumarate  (cytosol)

9. fumarate reductase, EC 1.3.99.1
   Fumarate + Menaquinol 8 → Menaquinone 8 + Succinate  (cytosol)
   Genes: 1182702.3.401_26.peg or 1182702.3.402_24.peg
   MetaNetX MNXR26704

10. succinate dehydrogenase (irreversible) (menaquinone8)
   Menaquinone 8 + Succinate → Fumarate + Menaquinol 8  (cytosol)
   Genes: 1182702.3.1462_29.peg or 1182702.3.1463_33.peg

11. fumarate reductase, EC 1.3.99.1
   2-Demethylmenaquinol 8 + Fumarate → 2-Demethylmenaquinone 8 + Succinate  (cytosol)
   Genes: 1182702.3.401_26.peg or 1182702.3.402_24.peg
   MetaNetX MNXR69006

12. succinate dehydrogenase (irreversible), EC 1.3.5.2
   Ubiquinone-8 + Succinate → Fumarate + Ubiquinol-8  (cytosol)
   Genes: 1182702.3.1462_29.peg or 1182702.3.1463_33.peg
   MetaNetX MNXR69008

13. fumarate reductase, EC 1.3.99.1
   Fumarate + Ubiquinol-8 → Ubiquinone-8 + Succinate  (cytosol)

14. succinyl-CoA synthetase (ADP-forming), EC 6.2.1.5
   ATP + Coenzyme A + Succinate ⇌ ADP + hydrogenphosphate + Succinyl-CoA  (cytosol)
   Genes: 1182702.3.1468_21.peg or 1182702.3.1469_20.peg
   MetaNetX MNXR4958

15. succinyl-CoA:enzyme N6-(dihydrolipoyl)lysine S-succinyltransferase, irreversible
   dihydrolipoamide + Succinyl-CoA → S-Succinyldihydrolipoamide + Coenzyme A  (cytosol)
   Genes: 1182702.3.1466_11.peg or 1182702.3.1467_12.peg or 1182702.3.825_13.peg

16. Fumarase, EC 4.2.1.2
   Fumarate + Water ⇌ L-malate  (cytosol)
   Genes: 1182702.3.2458_36.peg or 1182702.3.2459_34.peg or 1182702.3.368_35.peg or 1182702.3.386_36.peg
   Rhea 12463; KEGG R01082; MetaNetX MNXR99705

17. (S)-Malate:FAD oxidoreductase, irreversible
   Flavin adenine dinucleotide oxidized + L-malate → Flavin adenine dinucleotide reduced + Oxaloacetate  (cytosol)
   Genes: WP_000758077.1 or A1WQ_RS09515

18. Malate Dehydrogenase, EC 1.1.1.299, 1.1.1.37
   L-malate + Nicotinamide adenine dinucleotide ⇌ proton + Nicotinamide adenine dinucleotide - reduced + Oxaloacetate  (cytosol)
   Genes: 1182702.3.4375_38.peg
   Rhea 21435; KEGG R00342; MetaNetX MNXR101439

19. ITP oxaloacetate carboxy lyase adding ITP phosphoenolpyruvate forming, irreversible
   ITP(3-) + Oxaloacetate → Carbon dioxide + IDP(3-) + Phosphoenolpyruvate  (cytosol)
   Genes: A1WQ_RS01955

20. Oxaloacetate synthase, reversible, EC 2.3.3.1, 2.3.3.3, 4.1.3.7
   Citrate + Coenzyme A + proton ⇌ Acetyl-CoA + Water + Oxaloacetate  (cytosol)
   Genes: 1182702.3.1460.peg
   MetaNetX MNXR1298

21. phosphoenolpyruvate carboxykinase, EC 4.1.1.49
   ATP + Oxaloacetate → ADP + Carbon dioxide + Phosphoenolpyruvate  (cytosol)
   Genes: A1WQ_RS03125

22. malic enzyme (NAD), EC 1.1.1.38
   L-malate + Nicotinamide adenine dinucleotide → Carbon dioxide + Nicotinamide adenine dinucleotide - reduced + Pyruvate  (cytosol)
   Genes: A1WQ_RS13310 or WP_000433440.1
   MetaNetX MNXR3470

23. Citrate Lyase, EC 4.1.3.6
   Citrate → Acetate + Oxaloacetate  (cytosol)
   Genes: A1WQ_RS17935 or A1WQ_RS17940 or A1WQ_RS17930
   Rhea 10763; KEGG R00362; MetaNetX MNXR96731

24. succinate dehyrdogenase, EC 1.3.99.1
   Flavin adenine dinucleotide reduced + Ubiquinone-8 ⇌ Flavin adenine dinucleotide oxidized + Ubiquinol-8  (cytosol)
   Genes: ((A1WQ_RS22235 or A1WQ_RS17450) and (A1WQ_RS17455 or WP_000775540.1 or A1WQ_RS21970 or A1WQ_RS22230)) or A1WQ_RS17465 or A1WQ_RS17460
   MetaNetX MNXR84240

Genes: 1182702.3.1466_11.peg, 1182702.3.1467_12.peg, 1182702.3.825_13.peg, A1WQ_RS20340, A1WQ_RS14420, A1WQ_RS17935, A1WQ_RS17940, A1WQ_RS17930, 1182702.3.401_26.peg, 1182702.3.402_24.peg, 1182702.3.2458_36.peg, 1182702.3.2459_34.peg, 1182702.3.368_35.peg, 1182702.3.386_36.peg, 1182702.3.1976_7.peg, 1182702.3.244_41.peg, WP_000758077.1, A1WQ_RS09515, 1182702.3.4375_38.peg, A1WQ_RS13310, WP_000433440.1, A1WQ_RS01955, 1182702.3.1460.peg, A1WQ_RS03125, A1WQ_RS22235, A1WQ_RS17450, A1WQ_RS17455, WP_000775540.1, A1WQ_RS21970, A1WQ_RS22230, A1WQ_RS17465, A1WQ_RS17460, 1182702.3.1462_29.peg, 1182702.3.1463_33.peg, 1182702.3.1468_21.peg, 1182702.3.1469_20.peg

Subsystem: Citric acid cycle